Glycolysis / Gluconeogenesis in Clostridium cadaveris AGR2141
Subsystem of EMBL GEMs Clostridium cadaveris AGR2141, a genome-scale metabolic model of Clostridium cadaveris AGR2141. It holds 19 reactions and 26 genes.
The model file names no subsystems; reactions are grouped by the subsystem or pathway that their identifiers have in BiGG, VMH, KEGG or MetaCyc, so a group may be only a fragment of its pathway.

- D-Glycerate 2-phosphate <=> H2O + Phosphoenolpyruvate in the cytosol. Enolase (EC 4.2.1.11), encoded by eno.
- ADP + H+ + Phosphoenolpyruvate => ATP + Pyruvate in the cytosol. Pyruvate kinase (EC 2.7.1.40), encoded by WP_027637499.1 or KQH81_RS12205.
- L-Lactate + NAD+ <=> H+ + NADH + Pyruvate in the cytosol. L-lactate dehydrogenase (EC 1.1.1.27), encoded by WP_027637399.1 or WP_027638790.1.
- D-Glycerate 2-phosphate <=> 3-Phospho-D-glycerate in the cytosol. Phosphoglycerate mutase (EC 5.4.2.12), encoded by WP_027638951.1 or KQH81_RS16930 or gpmI or KQH81_RS01725 or WP_081670154.1.
- 3-Phospho-D-glycerate + ATP <=> 3-Phospho-D-glyceroyl phosphate + ADP in the cytosol. Phosphoglycerate kinase (EC 2.7.2.3), encoded by KQH81_RS04815.
- Glyceraldehyde 3-phosphate + NAD+ + Phosphate <=> 3-Phospho-D-glyceroyl phosphate + H+ + NADH in the cytosol. Glyceraldehyde-3-phosphate dehydrogenase (EC 1.2.1.59), encoded by gap.
- D-Fructose 6-phosphate <=> Dihydroxyacetone + Glyceraldehyde 3-phosphate in the cytosol. Fructose 6-phosphate aldolase (EC 4.1.2), no gene assigned.
- D-Fructose 1,6-bisphosphate <=> Dihydroxyacetone phosphate + Glyceraldehyde 3-phosphate in the cytosol. Fructose-bisphosphate aldolase (EC 4.1.2.13), encoded by fba.
- Dihydroxyacetone phosphate <=> Glyceraldehyde 3-phosphate in the cytosol. Triose-phosphate isomerase (EC 5.3.1.1), encoded by tpiA.
- D-Fructose 1,6-bisphosphate + H2O => D-Fructose 6-phosphate + Phosphate in the cytosol. Fructose-bisphosphatase (EC 3.1.3.11), encoded by KQH81_RS12120.
- ATP + D-Fructose 6-phosphate => ADP + D-Fructose 1,6-bisphosphate + H+ in the cytosol. Phosphofructokinase (EC 2.7.1.11), encoded by pfkA or WP_027637889.1.
- D-Glucose 6-phosphate <=> D-Fructose 6-phosphate in the cytosol. Glucose-6-phosphate isomerase (EC 5.3.1.9), encoded by KQH81_RS14010.
- D-Glucose 6-phosphate + H2O => D-Glucose + Phosphate in the cytosol. Glucose-6-phosphate phosphatase (EC 3.1.3.9), encoded by KQH81_RS06870.
- ATP + D-Glucose => ADP + D-Glucose 6-phosphate + H+ in the cytosol. Hexokinase (D-glucose:ATP) (EC 2.7.1.2), encoded by KQH81_RS02145.
- Glycogen => Branching glycogen in the cytosol. 1,4-alpha-glucan branching enzyme (glycogen -> bglycogen) (EC 2.4.1.18), encoded by WP_081670364.1.
- Branching glycogen => Glycogen in the cytosol. Glycogen debranching enzyme (bglycogen -> glycogen) (EC 2.4.1.18), no gene assigned.
- Glycogen + Phosphate => D-Glucose 1-phosphate in the cytosol. Glycogen phosphorylase, encoded by WP_027639702.1 or WP_081670364.1.
- ATP + D-Glucose 1-phosphate + H+ => ADPglucose + Diphosphate in the cytosol. Glucose-1-phosphate adenylyltransferase (EC 2.7.7.27), encoded by glgD or WP_027639700.1.
- ADPglucose => ADP + Glycogen + H+ in the cytosol. Glycogen synthase (ADPGlc) (EC 2.4.1.21), encoded by WP_027639703.1 or WP_035770829.1.

Genes: eno, fba, KQH81_RS12120, KQH81_RS06870, gap, WP_081670364.1, WP_027639702.1, WP_027639703.1, WP_035770829.1, glgD, WP_027639700.1, KQH81_RS02145, WP_027637399.1, WP_027638790.1, pfkA, WP_027637889.1, KQH81_RS14010, KQH81_RS04815, WP_027638951.1, KQH81_RS16930, gpmI, KQH81_RS01725, WP_081670154.1, WP_027637499.1, KQH81_RS12205, tpiA